Pathway: Lysine biosynthesis - Achromobacter sp. AONIH1
KEGG pathway achr00300
Organism: Achromobacter sp. AONIH1 (Prokaryotes > Bacteria > Betaproteobacteria > Achromobacter)
Projected from a reference pathway through KEGG orthologs, so not all of it need apply to this organism.
Class: Metabolism > Amino acid metabolism

Lysine biosynthesis, succinyl-DAP pathway, aspartate => lysine (module M00016, complete in this genome)
1) L-Aspartate => 4-Phospho-L-aspartate. ATP + L-Aspartate <=> ADP + 4-Phospho-L-aspartate (R00480, EC 2.7.2.4). Catalysed by aspartate kinase: C2U31_26320.
2) 4-Phospho-L-aspartate => L-Aspartate 4-semialdehyde. L-Aspartate 4-semialdehyde + Orthophosphate + NADP+ <=> 4-Phospho-L-aspartate + NADPH + H+ (R02291, EC 1.2.1.11). Catalysed by aspartate-semialdehyde dehydrogenase: asd (C2U31_09425), asd (C2U31_24970).
3) L-Aspartate 4-semialdehyde => (2S,4S)-4-Hydroxy-2,3,4,5-tetrahydrodipicolinate. L-Aspartate 4-semialdehyde + Pyruvate <=> (2S,4S)-4-Hydroxy-2,3,4,5-tetrahydrodipicolinate + H2O (R10147, EC 4.3.3.7). Catalysed by 4-hydroxy-tetrahydrodipicolinate synthase: dapA (C2U31_04050), C2U31_13305, C2U31_26635, C2U31_23020, C2U31_02055, C2U31_02570, dapA (C2U31_11325).
4) (2S,4S)-4-Hydroxy-2,3,4,5-tetrahydrodipicolinate => 2,3,4,5-Tetrahydrodipicolinate. 2,3,4,5-Tetrahydrodipicolinate + NAD+ + H2O <=> (2S,4S)-4-Hydroxy-2,3,4,5-tetrahydrodipicolinate + NADH + H+ (R04198, EC 1.17.1.8). Catalysed by 4-hydroxy-tetrahydrodipicolinate reductase: C2U31_11195. Alternatively: 2,3,4,5-Tetrahydrodipicolinate + NADP+ + H2O <=> (2S,4S)-4-Hydroxy-2,3,4,5-tetrahydrodipicolinate + NADPH + H+ (R04199, EC 1.17.1.8). Catalysed by 4-hydroxy-tetrahydrodipicolinate reductase: C2U31_11195.
5) 2,3,4,5-Tetrahydrodipicolinate => N-Succinyl-2-L-amino-6-oxoheptanedioate. Succinyl-CoA + 2,3,4,5-Tetrahydrodipicolinate + H2O <=> CoA + N-Succinyl-2-L-amino-6-oxoheptanedioate (R04365, EC 2.3.1.117). Catalysed by 2,3,4,5-tetrahydropyridine-2,6-dicarboxylate N-succinyltransferase: dapD (C2U31_24055), dapD (C2U31_06905).
6) N-Succinyl-2-L-amino-6-oxoheptanedioate <=> N-Succinyl-LL-2,6-diaminoheptanedioate. N-Succinyl-LL-2,6-diaminoheptanedioate + 2-Oxoglutarate <=> N-Succinyl-2-L-amino-6-oxoheptanedioate + L-Glutamate (R04475, EC 2.6.1.17). Catalysed by acetylornithine/N-succinyldiaminopimelate aminotransferase: C2U31_12255, C2U31_05380, C2U31_15540; N-succinyldiaminopimelate aminotransferase: C2U31_24050.
7) N-Succinyl-LL-2,6-diaminoheptanedioate => LL-2,6-Diaminoheptanedioate. N-Succinyl-LL-2,6-diaminoheptanedioate + H2O <=> Succinate + LL-2,6-Diaminoheptanedioate (R02734, EC 3.5.1.18). Catalysed by succinyl-diaminopimelate desuccinylase: C2U31_24060, C2U31_17625.
8) LL-2,6-Diaminoheptanedioate <=> meso-2,6-Diaminoheptanedioate (R02735, EC 5.1.1.7). Catalysed by diaminopimelate epimerase: C2U31_03615.
9) meso-2,6-Diaminoheptanedioate => L-Lysine. meso-2,6-Diaminoheptanedioate <=> L-Lysine + CO2 (R00451, EC 4.1.1.20). Catalysed by diaminopimelate decarboxylase: C2U31_24460.

Further reactions
2-Oxoadipate <=> L-2-Aminoadipate. L-2-Aminoadipate + 2-Oxoglutarate <=> 2-Oxoadipate + L-Glutamate (R01939, EC 2.6.1.39). Catalysed by 2-aminoadipate transaminase: C2U31_04060, C2U31_02905.
meso-2,6-Diaminoheptanedioate => UDP-N-acetylmuramoyl-L-alanyl-gamma-D-glutamyl-meso-2,6-diaminopimelate. ATP + UDP-N-acetylmuramoyl-L-alanyl-D-glutamate + meso-2,6-Diaminoheptanedioate <=> ADP + Orthophosphate + UDP-N-acetylmuramoyl-L-alanyl-gamma-D-glutamyl-meso-2,6-diaminopimelate (R02788, EC 6.3.2.13). Catalysed by MurE/MurF fusion protein: C2U31_08745.
UDP-N-acetylmuramoyl-L-alanyl-gamma-D-glutamyl-meso-2,6-diaminopimelate => UDP-N-acetylmuramoyl-L-alanyl-D-glutamyl-6-carboxy-L-lysyl-D-alanyl-D-alanine. ATP + UDP-N-acetylmuramoyl-L-alanyl-gamma-D-glutamyl-meso-2,6-diaminopimelate + D-Alanyl-D-alanine <=> ADP + Orthophosphate + UDP-N-acetylmuramoyl-L-alanyl-D-glutamyl-6-carboxy-L-lysyl-D-alanyl-D-alanine (R04617, EC 6.3.2.10). Catalysed by MurE/MurF fusion protein: C2U31_08745.
L-Homoserine <=> L-Aspartate 4-semialdehyde. L-Homoserine + NAD+ <=> L-Aspartate 4-semialdehyde + NADH + H+ (R01773, EC 1.1.1.3). Catalysed by homoserine dehydrogenase: C2U31_14995.
L-Homoserine <=> L-Aspartate 4-semialdehyde. L-Homoserine + NADP+ <=> L-Aspartate 4-semialdehyde + NADPH + H+ (R01775, EC 1.1.1.3). Catalysed by homoserine dehydrogenase: C2U31_14995.

Modules complete in this genome
Lysine biosynthesis, succinyl-DAP pathway, aspartate => lysine (M00016)
